Path2Models BMID000000142381: Isoquinoline alkaloid biosynthesis
Organism: Rhizobium tropici CIAT 899
3 reactions and 9 genes.
The model assigns no subsystems; reactions are grouped by the KEGG pathway of their KEGG reaction, so a group may be only a fragment of its pathway. Arrows are two-way because the pipeline did not curate directions.

reaction | equation | compartment | EC | gene rule | PMID
4-(2-Aminoethyl)-1,2-benzenediol:oxygen oxidoreductase(deaminating)(flavin-containing) | H2O + dopamine + dioxygen ⇌ 3,4-dihydroxyphenylacetaldehyde + NH4(+) + hydrogen peroxide | intracellular | 1.4.3.21, 1.4.3.4, 1.4.3.6, 1.4.9.2 | RTCIAT899_CH15020 or RTCIAT899_PB01965 | -
L-Tyrosine:oxygen oxidoreductase (deaminating) | H(+) + H2O + dioxygen + L-tyrosine zwitterion ⇌ H(+) + NH4(+) + 3-(4-hydroxyphenyl)pyruvate + hydrogen peroxide | intracellular | 1.4.3.2 | RTCIAT899_CH04905 or RTCIAT899_CH05665 or RTCIAT899_CH12570 or RTCIAT899_CH16435 or RTCIAT899_PB00575 or RTCIAT899_PC02365 or RTCIAT899_PC04445 | -
L-tyrosine:2-oxoglutarate aminotransferase | 2-oxoglutarate + L-tyrosine zwitterion ⇌ 3-(4-hydroxyphenyl)pyruvate + L-glutamate | intracellular | 2.6.1.1, 2.6.1.5, 2.6.1.57, 2.6.1.9 | RTCIAT899_CH12570 or RTCIAT899_PC04445 or RTCIAT899_CH04905 or RTCIAT899_CH05665 or RTCIAT899_CH16435 or RTCIAT899_PB00575 or RTCIAT899_PC02365 | -